AGORA2 Streptococcus pneumoniae GA40183: Vitamin B12 metabolism
Organism: Streptococcus pneumoniae GA40183
11 reactions and 1 gene.

- Adenosyl cobyrinate diamide + 4 ATP + 4 L-glutamine + 4 Water => adenosyl-cobyric acid + 4 ADP + 4 L-glutamate + 4 proton + 4 hydrogenphosphate in the cytosol. adenosylcobyric acid synthase (glutamine-hydrolysing) (EC 6.3.5.10), encoded by 760804.3.1202.peg.
- ATP + Cobinamide + proton <=> Adenosyl cobinamide + triphosphate(5-) in the cytosol. Cobinamide adenyltransferase (EC 2.5.1.17), no gene assigned.
- Adenosyl cobinamide + ATP => Adenosyl cobinamide phosphate + ADP + proton in the cytosol. Adenosyl cobinamide kinase (EC 2.7.1.156), no gene assigned.
- Adenosyl cobinamide phosphate + GTP + proton => Adenosine-GDP-cobinamide + Diphosphate in the cytosol. Adenosyl cobinamide phosphate guanyltransferase (EC 2.7.1.156), no gene assigned.
- Adenosine-GDP-cobinamide + N1-(alpha-D-ribosyl)-5,6-dimethylbenzimidazole => Adenosylcobalamin + GMP + proton in the cytosol. Adenosylcobalamin 5-phosphate synthase (EC 3.1.3.73), no gene assigned.
- 2 S-Adenosyl-L-methionine + Coproporphyrinogen III => 2 Carbon dioxide + 2 5-Deoxyadenosine + 2 L-methionine + Protoporphyrinogen IX in the cytosol. Oxygen Independent coproporphyrinogen-III oxidase (EC 1.3.99.22), no gene assigned.
- 3 Fumarate + Protoporphyrinogen IX => Protoporphyrin + 3 Succinate in the cytosol. protoporphyrinogen oxidase (anaerobic) (EC 1.3.3.4), no gene assigned.
- N1-(5-Phospho-alpha-D-ribosyl)-5,6-dimethylbenzimidazole + Water => hydrogenphosphate + N1-(alpha-D-ribosyl)-5,6-dimethylbenzimidazole in the cytosol. alpha-ribazole 5-phosphate phosphatase (EC 3.1.3.-), no gene assigned.
- 2 S-Adenosyl-L-methionine + Uroporphyrinogen III => 2 S-Adenosyl-L-homocysteine + dihydrosirohydrochlorin + proton in the cytosol. uroporphyrinogen methyltransferase (EC 2.1.1.107), no gene assigned.
- dihydrosirohydrochlorin + Nicotinamide adenine dinucleotide => proton + Nicotinamide adenine dinucleotide - reduced + sirohydrochlorin in the cytosol. sirohydrochlorin dehydrogenase (NAD) (EC 1.3.1.76, 2.1.1.107), no gene assigned.
- Fe2+ + sirohydrochlorin => 3 proton + Siroheme in the cytosol. sirohydrochlorin ferrochelatase (EC 2.1.1.107, 1.3.1.76, 4.99.1.4), no gene assigned.